One subsystem of filtered-Reactions.tbl (DriesClose/Validation-PaRMMoSaHN), a genome-scale metabolic model of an organism or community that the file does not name: 3 reactions and 1 gene.

- Adenylosuccinate ⇌ AMP + Fumarate in the cytosol. N6-(1,2-dicarboxyethyl)AMP AMP-lyase (fumarate-forming) (EC 4.3.2.2), no gene assigned.
- SAICAR ⇌ H+ + Fumarate + AICAR in the cytosol. 1-(5'-Phosphoribosyl)-5-amino-4-(N-succinocarboxamide)-imidazole AMP-lyase (EC 4.3.2.2), no gene assigned.
- ATP + L-Aspartate + 5'-Phosphoribosyl-4-carboxy-5-aminoimidazole → H+ + ADP + Phosphate + SAICAR in the cytosol. 1-(5-Phosphoribosyl)-5-amino-4-carboxyimidazole:L-aspartate ligase (ADP-forming) (EC 6.3.2.6), encoded by OCPOBL_25750.

Subsystem: inosine-5'-phosphate biosynthesis I